Path2Models BMID000000141159: Reactions with no subsystem
Organism: Bacteroides fragilis (strain YCH46)
21 reactions and 35 genes.

1. succinate:acceptor oxidoreductase (MNXR56677_i), EC 1.3.99.1
   AH2 + fumarate(2-) <-> succinate(2-) + an oxidized electron acceptor  (intracellular)
   Genes: BF4551 or BF4552 or BF4553

2. O3-acetyl-L-serine:thiosulfate 2-amino-2-carboxyethyltransferase (reducing, L-cysteine-forming) (MNXR15807_i), EC 2.5.1.47, 2.5.1.49, 4.2.99.8
   H(+) + thioredoxin + trioxidosulfanidosulfate(1-) + O-acetyl-L-serine zwitterion <-> thioredoxin disulfide + acetate + L-cysteine zwitterion + HSO(3)(-)  (intracellular)
   Genes: BF3430 or BF4576 or BF1406 or BF3545

3. citrate oxaloacetate-lyase (forming acetate from the pro-S carboxymethyl group of citrate) (MNXR1171_i), EC 4.1.3.6
   citrate <-> acetate + oxaloacetate  (intracellular)
   Genes: BF3753

4. methanol:hydrogen-peroxide oxidoreductase (MNXR4427_i), EC 1.11.1.21, 1.11.1.6, 1.11.1.7
   2 H2O + formaldehyde <-> methanol + hydrogen peroxide  (intracellular)
   Genes: BF1245

5. Cystathionine L-homocysteine-lyase (deaminating) (MNXR14767_i), EC 4.4.1.8
   H2O + cystathionine <-> homocysteine zwitterion + NH4(+) + pyruvate  (intracellular)
   Genes: BF0990 or BF2081

6. 2-Acetolactate pyruvate-lyase (carboxylating) (MNXR56370_i), EC 2.2.1.6
   pyruvate + 2-Hydroxyethyl-ThPP <-> H(+) + 2-acetyllactate + Thiamine diphosphate  (intracellular)
   Genes: BF3761 or BF3762

7. pyruvate:NAD+ 2-oxidoreductase (CoA-acetylating) (MNXR4132_i), EC 1.2.1.-, 1.2.1.51, 1.2.4.1, 1.8.1.4, 2.3.1.12
   CoA + pyruvate + NAD(+) <-> NADH(2-) + CO(2) + acetyl-CoA(4-)  (intracellular)
   Genes: BF0024 or BF1339 or BF1618 or BF4383

8. Acetyl-CoA:carbon-dioxide ligase (ADP-forming) (MNXR48676_i), EC 6.4.1.2
   acetyl-CoA(4-) + Carboxybiotin-carboxyl-carrier protein <-> malonyl-CoA(5-) + Holo-[carboxylase]  (intracellular)
   Genes: BF1612 or BF3529

9. biotin-carboxyl-carrier-protein:carbon-dioxide ligase (ADP-forming) (MNXR48675_i), EC 6.3.4.14
   ATP + bicarbonate + Holo-[carboxylase] <-> Carboxybiotin-carboxyl-carrier protein + ADP + phosphate  (intracellular)
   Genes: BF1612 or BF3529

10. 3-methyl-2-oxobutanoate:[dihydrolipoyllysine-residue (2-methylpropanoyl)transferase] lipoyllysine 2-oxidoreductase (decarboxylating, acceptor-2-methylpropanoylating) (MNXR48459_i), EC 1.2.4.4
   H(+) + 3-methyl-2-oxobutanoate + Enzyme N6-(lipoyl)lysine <-> CO(2) + [Dihydrolipoyllysine-residue (2-methylpropanoyl)transferase] S-(2-methylpropanoyl)dihydrolipoyllysine  (intracellular)
   Genes: BF1622

11. (S)-3-Methyl-2-oxopentanoate:[dihydrolipoyllysine-residue (2-methylpropanoyl)transferase] lipoyllysine 2-oxidoreductase (decarboxylating, acceptor-2-methylpropanoylating) (MNXR48658_i), EC 1.2.4.4
   H(+) + (S)-3-methyl-2-oxovalerate + Enzyme N6-(lipoyl)lysine <-> CO(2) + [Dihydrolipoyllysine-residue (2-methylpropanoyl)transferase] S-(2-methylbutanoyl)dihydrolipoyllysine  (intracellular)
   Genes: BF1622

12. 4-methyl-2-oxopentanoate:[dihydrolipoyllysine-residue (2-methylpropanoyl)transferase] lipoyllysine 2-oxidoreductase (decarboxylating, acceptor-2-methylpropanoylating) (MNXR48460_i), EC 1.2.4.4
   H(+) + 4-methyl-2-oxopentanoate + Enzyme N6-(lipoyl)lysine <-> CO(2) + [Dihydrolipoyllysine-residue (2-methylpropanoyl)transferase] S-(3-methylbutanoyl)dihydrolipoyllysine  (intracellular)
   Genes: BF1622

13. 2-Oxoglutarate dehydrogenase complex (MNXR595_i), EC 1.2.1.52, 1.2.4.2, 1.8.1.4, 2.3.1.61
   CoA + 2-oxoglutarate + NAD(+) <-> NADH(2-) + CO(2) + succinyl-CoA(5-)  (intracellular)
   Genes: BF0024 or BF1618 or BF1621 or BF1645 or BF1646 or BF1648 or BF1649 or BF4440 or BF4441

14. 2-oxoglutarate:[dihydrolipoyllysine-residue succinyltransferase]-lipoyllysine 2-oxidoreductase (decarboxylating, acceptor-succinylating) (MNXR48458_i), EC 1.2.4.2
   2 H(+) + 2-oxoglutarate + Enzyme N6-(lipoyl)lysine <-> CO(2) + [Dihydrolipoyllysine-residue succinyltransferase] S-succinyldihydrolipoyllysine  (intracellular)
   Genes: BF0024 or BF1618 or BF1621 or BF1645 or BF1646 or BF1648 or BF1649 or BF4440 or BF4441

15. RXN-13158.c (MNXR5662_i), EC 1.1.1.85
   NAD(+) + (2R,3S)-3-isopropylmalate(2-) <-> NADH(2-) + CO(2) + 4-methyl-2-oxopentanoate  (intracellular)
   Genes: BF3444

16. L-Histidinol:NAD+ oxidoreductase (MNXR2968_i), EC 1.1.1.23
   3 H(+) + 2 NADH(2-) + L-histidine zwitterion <-> L-histidinol(1+) + H2O + 2 NAD(+)  (intracellular)
   Genes: BF3189

17. citrate hydroxymutase (MNXR30608_i), EC 4.2.1.3
   isocitrate(3-) <-> citrate  (intracellular)
   Genes: BF3755

18. 3-isopropylmalate dehydratase (MNXR6217_i), EC 4.2.1.33
   (2S)-2-isopropylmalate(2-) <-> (2R,3S)-3-isopropylmalate(2-)  (intracellular)
   Genes: BF3447 or BF3446

19. BIOMASS_REACTION
   glycine + L-tyrosine zwitterion + L-aspartate(1-) + L-lysinium(1+) + L-threonine zwitterion + L-isoleucine zwitterion + L-leucine zwitterion + L-valine zwitterion + L-argininium(1+) + L-asparagine zwitterion + glutamate(1-) + L-glutamine zwitterion + L-proline + L-histidine zwitterion + L-alanine zwitterion + L-serine + L-cysteine zwitterion + L-methionine zwitterion + L-phenylalanine + L-tryptophan zwitterion + AMP + GMP(3-) + CMP + UMP(2-) + dAMP + dGMP(2-) + dCMP(2-) + dTMP + glycogen + ATP -> ADP + phosphate + biomass  (biomass)

20. R07465 (MNXR17319_i)
   2-iminoacetate + C15815 + L-tyrosine zwitterion <-> 4-methyl-5-(2-phosphonatooxyethyl)thiazole(2-)  (intracellular)
   Genes: BF2530

21. R07464 (MNXR17318_i)
   4-methyl-5-(2-phosphonatooxyethyl)thiazole(2-) <-> C15815 + 1-deoxy-D-xylulose 5-phosphate(2-) + L-tyrosine zwitterion  (intracellular)
   Genes: BF2530 or BF2533 or BF3894